pyrimidine deoxyribonucleotides de novo biosynthesis III in an organism or community that the file does not name
Subsystem of filtered-Reactions.tbl (DriesClose/Validation-PaRMMoSaHN), a genome-scale metabolic model of an organism or community that the file does not name. It holds 17 reactions and 2 genes.

- ATP + 2'-Deoxy-5-hydroxymethylcytidine-5'-diphosphate <-> ADP + 2'-Deoxy-5-hydroxymethylcytidine-5'-triphosphate in the cytosol. ATP:2'-deoxy-5-hydroxymethylcytidine-5'-diphosphate phosphotransferase (EC 2.7.4.6), encoded by NOEMGP_16245.
- ATP + UDP <-> ADP + UTP in the cytosol. ATP:UDP phosphotransferase (EC 2.7.4.6), encoded by NOEMGP_16245.
- ATP + GDP <-> ADP + GTP in the cytosol. ATP:GDP phosphotransferase (EC 2.7.4.6), encoded by NOEMGP_16245.
- ATP + NDP <-> ADP + NTP in the cytosol. ATP:nucleoside-diphosphate phosphotransferase (EC 2.7.4.6), encoded by NOEMGP_16245.
- ATP + CDP <-> ADP + CTP in the cytosol. ATP:CDP phosphotransferase (EC 2.7.4.6), encoded by NOEMGP_16245.
- ATP + IDP <-> ADP + ITP in the cytosol. ATP:IDP phosphotransferase (EC 2.7.4.6), encoded by NOEMGP_16245.
- ATP + dTDP <-> ADP + TTP in the cytosol. ATP:dTDP phosphotransferase (EC 2.7.4.6), encoded by NOEMGP_16245.
- ATP + dIDP <-> ADP + dITP in the cytosol. ATP:dIDP phosphotransferase (EC 2.7.4.6), encoded by NOEMGP_16245.
- ATP + dADP <-> ADP + dATP in the cytosol. ATP:dADP phosphotransferase (EC 2.7.4.6), encoded by NOEMGP_16245.
- ATP + dGDP <-> ADP + dGTP in the cytosol. ATP:dGDP phosphotransferase (EC 2.7.4.6), encoded by NOEMGP_16245.
- ATP + dCDP <-> ADP + dCTP in the cytosol. ATP:dCDP phosphotransferase (EC 2.7.4.6), encoded by NOEMGP_16245.
- ATP + dUDP <-> ADP + dUTP in the cytosol. ATP:dUDP phosphotransferase (EC 2.7.4.6), encoded by NOEMGP_16245.
- ADP + trdrd -> H2O + dADP + trdox in the cytosol. 2'-Deoxyadenosine 5'-diphosphate:oxidized-thioredoxin 2'-oxidoreductase (EC 1.17.4.1), encoded by NOEMGP_02155.
- H2O + trdox + 2'-Deoxyribonucleoside diphosphate <-> trdrd + Ribonucleoside diphosphate in the cytosol. 2'-Deoxyribonucleoside diphosphate:oxidized-thioredoxin 2'-oxidoreductase (EC 1.17.4.1), encoded by NOEMGP_02155.
- GDP + trdrd -> H2O + dGDP + trdox in the cytosol. 2'-Deoxyguanosine 5'-diphosphate:oxidized-thioredoxin 2'-oxidoreductase (EC 1.17.4.1), encoded by NOEMGP_02155.
- UDP + trdrd -> H2O + dUDP + trdox in the cytosol. 2'-Deoxyuridine 5'-diphosphate:oxidized-thioredoxin 2'-oxidoreductase (EC 1.17.4.1), encoded by NOEMGP_02155.
- CDP + trdrd -> H2O + dCDP + trdox in the cytosol. 2'-Deoxycytidine diphosphate:oxidized-thioredoxin 2'-oxidoreductase (EC 1.17.4.1), encoded by NOEMGP_02155.